Glycerophospholipid metabolism in Bacillus cereus BAG1X2 2 (part 1 of 2)
Subsystem of AGORA2 Bacillus cereus BAG1X2 2, a genome-scale metabolic model of Bacillus cereus BAG1X2 2, version 2.01. It holds 203 reactions and 93 genes.

1. 1,3-propanediol dehydrogenase, reversible, EC 1.1.1.202
   3-Hydroxypropanal + H+ + NADH <=> Propane-1,3-diol + NAD+  (cytosol)
   Genes: WP_016081800.1 or WP_016081800.1

2. 14-methyl-hexa-decanoyl-ACP[acyl-carrier-protein] transferase, EC 2.3.1.180
   14-methyl-hexa-decanoyl-ACP + CoA <=> acyl carrier protein + fa12coa,Anteiso-C17:0 CoA Anteisoheptadecanoyl-CoA  (cytosol)
   Genes: ICK_RS08495 or WP_016080520.1 or ICK_RS29730

3. 2-methylbutanoyl-CoA[acyl-carrier-protein] transferase, EC 2.3.1.180
   2-methylbutanoyl-CoA(4-) + acyl carrier protein <=> 2-methylbutanoyl-ACP,2-methylbutyryl-ACP + CoA  (cytosol)
   Genes: ICK_RS08495 or ICK_RS29730 or WP_016080520.1

4. 12-methyl-tetra-decanoyl-ACP[acyl-carrier-protein] transferase, EC 2.3.1.180
   12-methyl-tetra-decanoyl-ACP + CoA <=> acyl carrier protein + fa4coa,Anteiso-C15:0 CoA Anteisopentadecanoyl-CoA  (cytosol)
   Genes: ICK_RS29730 or WP_016080520.1 or ICK_RS08495

5. 2-methylpropionyl-CoA[acyl-carrier-protein] transferase, EC 2.3.1.180
   acyl carrier protein + isobutyryl-CoA(4-) <=> 2-methylpropionyl-ACP,isobutyryl-ACP + CoA  (cytosol)
   Genes: ICK_RS08495 or WP_016080520.1 or ICK_RS29730

6. 14-methyl-pentadecanoyl-ACP[acyl-carrier-protein] transferase, EC 2.3.1.180
   14-methyl-pentadecanoyl-ACP + CoA <=> acyl carrier protein + fa6coa,Iso-C16:0 CoA Isohexadecanoyl-CoA  (cytosol)
   Genes: ICK_RS08495 or ICK_RS29730 or WP_016080520.1

7. 15-methyl-hexa-decanoyl-ACP[acyl-carrier-protein] transferase, EC 2.3.1.180
   15-methyl-hexa-decanoyl-ACP + CoA <=> acyl carrier protein + fa11coa, Iso-C17:0 CoA Isoheptadecanoyl-CoA  (cytosol)
   Genes: ICK_RS08495 or WP_016080520.1 or ICK_RS29730

8. 13-methyl-tetra-decanoyl-ACP[acyl-carrier-protein] transferase, EC 2.3.1.180
   13-methyl-tetra-decanoyl-ACP + CoA <=> acyl carrier protein + fa3coa,Iso-C15:0 CoA Isopentadecanoyl-CoA  (cytosol)
   Genes: ICK_RS08495 or ICK_RS29730 or WP_016080520.1

9. 12-methyl-tridecanoyl-ACP[acyl-carrier-protein] transferase, EC 2.3.1.180
   12-methyl-tridecanoyl-ACP + CoA <=> acyl carrier protein + fa1coa,Iso-C14:0 CoA Isotetradecanoyl-CoA  (cytosol)
   Genes: ICK_RS08495 or ICK_RS29730 or WP_016080520.1

10. 3-methylbutanoyl-CoA[acyl-carrier-protein] transferase, EC 2.3.1.180
   acyl carrier protein + Isovaleryl-CoA <=> 3-methylbutanoyl-ACP,isovaleryl-ACP + CoA  (cytosol)
   Genes: ICK_RS08495 or WP_016080520.1 or ICK_RS29730

11. hexadecanoyl-ACP[acyl-carrier-protein] transferase, EC 2.3.1.180
   CoA + Palmitoyl-ACP (n-C16:0ACP) <=> acyl carrier protein + Palmitoyl-CoA (n-C16:0CoA)  (cytosol)
   Genes: WP_016080520.1 or ICK_RS29730 or ICK_RS08495

12. stearyl-ACP[acyl-carrier-protein] transferase, EC 2.3.1.180
   CoA + Octadecanoyl-ACP (n-C18:0ACP) <=> acyl carrier protein + Stearoyl-CoA (n-C18:0CoA)  (cytosol)
   Genes: ICK_RS08495 or WP_016080520.1 or ICK_RS29730

13. tetradecanoyl-ACP[acyl-carrier-protein] transferase, EC 2.3.1.180
   CoA + Myristoyl-ACP (n-C14:0ACP) <=> acyl carrier protein + Tetradecanoyl-CoA (n-C14:0CoA)  (cytosol)
   Genes: ICK_RS08495 or WP_016080520.1 or ICK_RS29730

14. myristoyl-1-acylglycerol-3-phosphate O-acyltransferase, EC 2.3.1.51
   1-tetradecanoyl-sn-glycerol 3-phosphate + Tetradecanoyl-CoA (n-C14:0CoA) => CoA + 1,2-ditetradecanoyl-sn-glycerol 3-phosphate  (cytosol)
   Genes: WP_000277778.1 or ICK_RS16455 or WP_000616582.1 or ICK_RS26195

15. CDP-diacylglycerol synthetase (n-C14:0), EC 2.7.7.41
   CTP + H+ + 1,2-ditetradecanoyl-sn-glycerol 3-phosphate => CDP-1,2-ditetradecanoylglycerol + Diphosphate  (cytosol)
   Genes: ICK_RS08645 or WP_016080532.1

16. Phosphatidylglycerol synthase (n-C14:0), EC 2.7.8.5
   CDP-1,2-ditetradecanoylglycerol + Glycerol 3-phosphate => CMP + H+ + Phosphatidylglycerophosphate (ditetradecanoyl, n-C14:0)  (cytosol)
   Genes: ICK_RS08840 or WP_001052967.1

17. phosphatidylglycerol phosphate phosphatase (n-C14:0), EC 3.1.3.27
   H2O + Phosphatidylglycerophosphate (ditetradecanoyl, n-C14:0) => Phosphatidylglycerol (ditetradecanoyl, n-C14:0) + phosphate  (cytosol)
   Genes: WP_016079852.1 or (ICK_RS03685 or WP_016082398.1 or WP_016079990.1 or ICK_RS16140 or ICK_RS20990)

18. myristoyl-cardiolipin synthase, EC 2.7.8.-
   2 Phosphatidylglycerol (ditetradecanoyl, n-C14:0) <=> cardiolipin (tetratetradecanoyl, n-C14:0) + Glycerol  (cytosol)
   Genes: ICK_RS18750 or ICK_RS24225 or ICK_RS21450 or ICK_RS17545 or ICK_RS00790

19. palmitoyl-cardiolipin synthase, EC 2.7.8.-
   2 Phosphatidylglycerol (dihexadecanoyl, n-C16:0) <=> cardiolipin (tetrahexadecanoyl, n-C16:0) + Glycerol  (cytosol)
   Genes: ICK_RS18750 or ICK_RS24225 or ICK_RS21450 or ICK_RS17545 or ICK_RS00790

20. stearoyl-cardiolipin synthase, EC 2.7.8.-
   2 Phosphatidylglycerol (dioctadecanoyl, n-C18:0) <=> cardiolipin (tetraoctadecanoyl, n-C18:0) + Glycerol  (cytosol)
   Genes: ICK_RS24225 or ICK_RS18750 or ICK_RS21450 or ICK_RS00790 or ICK_RS17545

21. anteisopentadecanoyl-cardiolipin synthase, EC 2.7.8.-
   2 Phosphatidylglycerol (12-methyl-tetradecanoyl, anteiso-C15) <=> cardiolipin (12-methyl-tetradecanoyl, anteiso-C15) + Glycerol  (cytosol)
   Genes: ICK_RS21450 or ICK_RS18750 or ICK_RS24225 or ICK_RS17545 or ICK_RS00790

22. anteisoheptadecanoyl-cardiolipin synthase, EC 2.7.8.-
   2 Phosphatidylglycerol (14-methyl-hexadecanoyl, anteiso-C17) <=> cardiolipin (14-methyl-hexadecanoyl, anteiso-C17) + Glycerol  (cytosol)
   Genes: ICK_RS17545 or ICK_RS00790 or ICK_RS18750 or ICK_RS24225 or ICK_RS21450

23. isotetradecanoyl-cardiolipin synthase, EC 2.7.8.-
   2 Phosphatidylglycerol (12-methyltridecanoyl, iso-C14) <=> cardiolipin (12-methyl-tridecanoyl, iso-C14) + Glycerol  (cytosol)
   Genes: ICK_RS21450 or ICK_RS18750 or ICK_RS24225 or ICK_RS17545 or ICK_RS00790

24. isopentadecanoyl-cardiolipin synthase, EC 2.7.8.-
   2 Phosphatidylglycerol (13-methyltetradecanoyl, iso-C15) <=> cardiolipin (13-methyl-tetradecanoyl, iso-C15) + Glycerol  (cytosol)
   Genes: ICK_RS17545 or ICK_RS00790 or ICK_RS18750 or ICK_RS24225 or ICK_RS21450

25. isohexadecanoyl-cardiolipin synthase, EC 2.7.8.-
   2 Phosphatidylglycerol (14-methylpentadecanoyl, iso-C16) <=> cardiolipin (14-methyl-pentadecanoyl, iso-C16) + Glycerol  (cytosol)
   Genes: ICK_RS00790 or ICK_RS17545 or ICK_RS24225 or ICK_RS18750 or ICK_RS21450

26. isoheptadecanoyl-cardiolipin synthase, EC 2.7.8.-
   2 Phosphatidylglycerol (15-methyl-hexadecanoyl, iso-C17) <=> cardiolipin (15-methyl-hexadecanoyl, iso-C17) + Glycerol  (cytosol)
   Genes: ICK_RS17545 or ICK_RS00790 or ICK_RS21450 or ICK_RS18750 or ICK_RS24225

27. Glycerol dehydrogenase, EC 1.1.1.6
   Glycerol + NAD+ => glycerone + H+ + NADH  (cytosol)
   Genes: ICK_RS30390 or ICK_RS30390

28. Glycerol Kinase, EC 2.7.1.30
   ATP + Glycerol => ADP + Glycerol 3-phosphate + H+  (cytosol)
   Genes: WP_016082604.1 or ICK_RS22300

29. glycerol-3-phosphate acyltransferase (C12:0), EC 2.3.1.15
   Dodecanoyl-ACP (n-C12:0ACP) + Glycerol 3-phosphate => 1-acyl-sn-glycerol 3-phosphate(2-) + acyl carrier protein  (cytosol)
   Genes: (WP_016080675.1 or WP_016081641.1) or (ICK_RS08490 and ICK_RS09755)

30. 1-tetradecanoyl-sn-glycerol 3-phosphate O-acyltransferase (n-C12:0), EC 2.3.1.51
   1-acyl-sn-glycerol 3-phosphate(2-) + Dodecanoyl-ACP (n-C12:0ACP) => acyl carrier protein + 1,2-didodecanoyl-sn-glycerol 3-phosphate  (cytosol)
   Genes: WP_000277778.1 or ICK_RS16455 or WP_000616582.1 or ICK_RS26195

31. CDP-diacylglycerol synthetase (n-C12:0), EC 2.7.7.41
   CTP + H+ + 1,2-didodecanoyl-sn-glycerol 3-phosphate => CDP-1,2-didodecanoylglycerol + Diphosphate  (cytosol)
   Genes: WP_016080532.1 or ICK_RS08645

32. Phosphatidylglycerol synthase (n-C12:0), EC 2.7.8.5
   CDP-1,2-didodecanoylglycerol + Glycerol 3-phosphate => CMP + H+ + Phosphatidylglycerophosphate (didodecanoyl, n-C12:0)  (cytosol)
   Genes: WP_001052967.1 or ICK_RS08840

33. phosphatidylglycerol phosphate phosphatase (n-C14:0), EC 3.1.3.27
   H2O + Phosphatidylglycerophosphate (didodecanoyl, n-C12:0) => Phosphatidylglycerol (didodecanoyl, n-C12:0) + phosphate  (cytosol)
   Genes: WP_016079852.1 or (WP_016082398.1 or ICK_RS03685 or ICK_RS16140 or WP_016079990.1 or ICK_RS20990)

34. Phosphatidylserine syntase (n-C12:0), EC 2.7.8.8
   CDP-1,2-didodecanoylglycerol + L-serine => CMP + H+ + phosphatidylserine (didodecanoyl, n-C12:0)  (cytosol)
   Genes: ICK_RS28065 or WP_016080752.1 or WP_000285418.1 or WP_043315657.1 or ICK_RS20370 or ICK_RS10295 or ICK_RS22550 or WP_016082961.1

35. Phosphatidylserine decarboxylase (n-C12:0), EC 4.1.1.65
   H+ + phosphatidylserine (didodecanoyl, n-C12:0) => CO2 + phosphatidylethanolamine (didodecanoyl, n-C12:0)  (cytosol)
   Genes: ICK_RS05955 or WP_016080245.1

36. Lysophospholipase L1 (2-acylglycerophosphotidate, n-C12:0), EC 3.1.1.5
   1-acyl-sn-glycerol 3-phosphate(2-) + H2O => laurate + Glycerol 3-phosphate + H+  (cytosol)
   Genes: (ICK_RS03695 or ICK_RS18485) or WP_016079992.1

37. glycerol-3-phosphate acyltransferase (C14:0), EC 2.3.1.15
   Glycerol 3-phosphate + Myristoyl-ACP (n-C14:0ACP) => 1-tetradecanoyl-sn-glycerol 3-phosphate + acyl carrier protein  (cytosol)
   Genes: (WP_016080675.1 or WP_016081641.1) or (ICK_RS09755 and ICK_RS08490)

38. 1-tetradecanoyl-sn-glycerol 3-phosphate O-acyltransferase (n-C14:0), EC 2.3.1.51
   1-tetradecanoyl-sn-glycerol 3-phosphate + Myristoyl-ACP (n-C14:0ACP) => acyl carrier protein + 1,2-ditetradecanoyl-sn-glycerol 3-phosphate  (cytosol)
   Genes: ICK_RS26195 or WP_000277778.1 or ICK_RS16455 or WP_000616582.1

39. Lysophospholipase L1 (2-acylglycerophosphotidate, n-C14:0), EC 3.1.1.5
   1-tetradecanoyl-sn-glycerol 3-phosphate + H2O => Glycerol 3-phosphate + H+ + tetradecanoate (n-C14:0)  (cytosol)
   Genes: (ICK_RS03695 or ICK_RS18485) or WP_016079992.1

40. glycerol-3-phosphate acyltransferase (C14:1), EC 2.3.1.15
   Glycerol 3-phosphate + cis-tetradec-7-enoyl-[acyl-carrier protein] (n-C14:1) => 1-tetradec-7-enoyl-sn-glycerol 3-phosphate + acyl carrier protein  (cytosol)
   Genes: (WP_016081641.1 or WP_016080675.1) or (ICK_RS08490 and ICK_RS09755)

41. 1-tetradec-7-enoyl-sn-glycerol 3-phosphate O-acyltransferase (n-C14:1), EC 2.3.1.51
   1-tetradec-7-enoyl-sn-glycerol 3-phosphate + cis-tetradec-7-enoyl-[acyl-carrier protein] (n-C14:1) => acyl carrier protein + 1,2-ditetradec-7-enoyl-sn-glycerol 3-phosphate  (cytosol)
   Genes: ICK_RS26195 or WP_000616582.1 or WP_000277778.1 or ICK_RS16455

42. CDP-diacylglycerol synthetase (n-C14:1), EC 2.7.7.41
   CTP + H+ + 1,2-ditetradec-7-enoyl-sn-glycerol 3-phosphate => CDP-1,2-ditetradec-7-enoylglycerol + Diphosphate  (cytosol)
   Genes: WP_016080532.1 or ICK_RS08645

43. Phosphatidylglycerol synthase (n-C14:1), EC 2.7.8.5
   CDP-1,2-ditetradec-7-enoylglycerol + Glycerol 3-phosphate => CMP + H+ + Phosphatidylglycerophosphate (ditetradec-7-enoyl, n-C14:1)  (cytosol)
   Genes: WP_001052967.1 or ICK_RS08840

44. phosphatidylglycerol phosphate phosphatase (n-C14:1), EC 3.1.3.27
   H2O + Phosphatidylglycerophosphate (ditetradec-7-enoyl, n-C14:1) => Phosphatidylglycerol (ditetradec-7-enoyl, n-C14:1) + phosphate  (cytosol)
   Genes: WP_016079852.1 or (ICK_RS16140 or WP_016079990.1 or ICK_RS20990 or WP_016082398.1 or ICK_RS03685)

45. Phosphatidylserine syntase (n-C14:1), EC 2.7.8.8
   CDP-1,2-ditetradec-7-enoylglycerol + L-serine => CMP + H+ + phosphatidylserine (ditetradec-7-enoyl, n-C14:1)  (cytosol)
   Genes: ICK_RS28065 or WP_016080752.1 or WP_000285418.1 or ICK_RS10295 or WP_043315657.1 or ICK_RS20370 or WP_016082961.1 or ICK_RS22550

46. Phosphatidylserine decarboxylase (n-C14:1), EC 4.1.1.65
   H+ + phosphatidylserine (ditetradec-7-enoyl, n-C14:1) => CO2 + phosphatidylethanolamine (ditetradec-7-enoyl, n-C14:1)  (cytosol)
   Genes: WP_016080245.1 or ICK_RS05955

47. Lysophospholipase L1 (2-acylglycerophosphotidate, n-C14:1), EC 3.1.1.5
   1-tetradec-7-enoyl-sn-glycerol 3-phosphate + H2O => Glycerol 3-phosphate + H+ + tetradecenoate (n-C14:1)  (cytosol)
   Genes: (ICK_RS18485 or ICK_RS03695) or WP_016079992.1

48. glycerol-3-phosphate acyltransferase (C16:0), EC 2.3.1.15
   Glycerol 3-phosphate + Palmitoyl-ACP (n-C16:0ACP) => 1-hexadecanoyl-sn-glycerol 3-phosphate + acyl carrier protein  (cytosol)
   Genes: (WP_016080675.1 or WP_016081641.1) or (ICK_RS09755 and ICK_RS08490)

49. palmitoyl-1-acylglycerol-3-phosphate O-acyltransferase, EC 2.3.1.51
   1-hexadecanoyl-sn-glycerol 3-phosphate + Palmitoyl-CoA (n-C16:0CoA) => CoA + 1,2-dihexadecanoyl-sn-glycerol 3-phosphate  (cytosol)
   Genes: ICK_RS26195 or WP_000616582.1 or ICK_RS16455 or WP_000277778.1

50. CDP-diacylglycerol synthetase (n-C16:0), EC 2.7.7.41
   CTP + H+ + 1,2-dihexadecanoyl-sn-glycerol 3-phosphate => CDP-1,2-dihexadecanoylglycerol + Diphosphate  (cytosol)
   Genes: ICK_RS08645 or WP_016080532.1

51. Phosphatidylglycerol synthase (n-C16:0), EC 2.7.8.5
   CDP-1,2-dihexadecanoylglycerol + Glycerol 3-phosphate => CMP + H+ + Phosphatidylglycerophosphate (dihexadecanoyl, n-C16:0)  (cytosol)
   Genes: ICK_RS08840 or WP_001052967.1

52. phosphatidylglycerol phosphate phosphatase (n-C16:0), EC 3.1.3.27
   H2O + Phosphatidylglycerophosphate (dihexadecanoyl, n-C16:0) => Phosphatidylglycerol (dihexadecanoyl, n-C16:0) + phosphate  (cytosol)
   Genes: WP_016079852.1 or (WP_016082398.1 or ICK_RS03685 or ICK_RS16140 or WP_016079990.1 or ICK_RS20990)

53. Phosphatidylserine syntase (n-C16:0), EC 2.7.8.8
   CDP-1,2-dihexadecanoylglycerol + L-serine => CMP + H+ + phosphatidylserine (dihexadecanoyl, n-C16:0)  (cytosol)
   Genes: ICK_RS22550 or WP_016082961.1 or WP_000285418.1 or WP_043315657.1 or ICK_RS20370 or ICK_RS10295 or ICK_RS28065 or WP_016080752.1

54. Phosphatidylserine decarboxylase (n-C16:0), EC 4.1.1.65
   H+ + phosphatidylserine (dihexadecanoyl, n-C16:0) => CO2 + phosphatidylethanolamine (dihexadecanoyl, n-C16:0)  (cytosol)
   Genes: WP_016080245.1 or ICK_RS05955

55. 1-hexadecanoyl-sn-glycerol 3-phosphate O-acyltransferase (n-C16:0), EC 2.3.1.51
   1-hexadecanoyl-sn-glycerol 3-phosphate + Palmitoyl-ACP (n-C16:0ACP) => acyl carrier protein + 1,2-dihexadecanoyl-sn-glycerol 3-phosphate  (cytosol)
   Genes: ICK_RS26195 or WP_000616582.1 or WP_000277778.1 or ICK_RS16455

56. Lysophospholipase L1 (2-acylglycerophosphotidate, n-C16:0), EC 3.1.1.5
   1-hexadecanoyl-sn-glycerol 3-phosphate + H2O => Glycerol 3-phosphate + H+ + Hexadecanoate (n-C16:0)  (cytosol)
   Genes: (ICK_RS03695 or ICK_RS18485) or WP_016079992.1

57. glycerol-3-phosphate acyltransferase (C16:1), EC 2.3.1.15
   Glycerol 3-phosphate + cis-hexadec-9-enoyl-[acyl-carrier protein] (n-C16:1) => 1-hexadec-9-enoyl-sn-glycerol 3-phosphate + acyl carrier protein  (cytosol)
   Genes: (WP_016081641.1 or WP_016080675.1) or (ICK_RS08490 and ICK_RS09755)

58. 1-hexadec-7-enoyl-sn-glycerol 3-phosphate O-acyltransferase (n-C16:1), EC 2.3.1.51
   1-hexadec-9-enoyl-sn-glycerol 3-phosphate + cis-hexadec-9-enoyl-[acyl-carrier protein] (n-C16:1) => acyl carrier protein + 1,2-dihexadec-9-enoyl-sn-glycerol 3-phosphate  (cytosol)
   Genes: ICK_RS26195 or WP_000616582.1 or WP_000277778.1 or ICK_RS16455

59. CDP-diacylglycerol synthetase (n-C16:1), EC 2.7.7.41
   CTP + H+ + 1,2-dihexadec-9-enoyl-sn-glycerol 3-phosphate => CDP-1,2-dihexadec-9-enoylglycerol + Diphosphate  (cytosol)
   Genes: ICK_RS08645 or WP_016080532.1

60. Phosphatidylglycerol synthase (n-C16:1), EC 2.7.8.5
   CDP-1,2-dihexadec-9-enoylglycerol + Glycerol 3-phosphate => CMP + H+ + Phosphatidylglycerophosphate (dihexadec-9-enoyl, n-C16:1)  (cytosol)
   Genes: ICK_RS08840 or WP_001052967.1

61. phosphatidylglycerol phosphate phosphatase (n-C16:1), EC 3.1.3.27
   H2O + Phosphatidylglycerophosphate (dihexadec-9-enoyl, n-C16:1) => Phosphatidylglycerol (dihexadec-9-enoyl, n-C16:1) + phosphate  (cytosol)
   Genes: WP_016079852.1 or (ICK_RS20990 or WP_016079990.1 or ICK_RS16140 or ICK_RS03685 or WP_016082398.1)

62. Phosphatidylserine syntase (n-C16:1), EC 2.7.8.8
   CDP-1,2-dihexadec-9-enoylglycerol + L-serine => CMP + H+ + phosphatidylserine (dihexadec-9-enoyl, n-C16:1)  (cytosol)
   Genes: ICK_RS20370 or WP_043315657.1 or ICK_RS10295 or WP_000285418.1 or ICK_RS22550 or WP_016082961.1 or WP_016080752.1 or ICK_RS28065

63. Phosphatidylserine decarboxylase (n-C16:1), EC 4.1.1.65
   H+ + phosphatidylserine (dihexadec-9-enoyl, n-C16:1) => CO2 + phosphatidylethanolamine (dihexadec-9enoyl, n-C16:1)  (cytosol)
   Genes: WP_016080245.1 or ICK_RS05955

64. Lysophospholipase L1 (2-acylglycerophosphotidate, n-C16:1), EC 3.1.1.5
   1-hexadec-9-enoyl-sn-glycerol 3-phosphate + H2O => Glycerol 3-phosphate + H+ + Hexadecenoate (n-C16:1)  (cytosol)
   Genes: (ICK_RS03695 or ICK_RS18485) or WP_016079992.1

65. glycerol-3-phosphate acyltransferase (C18:0), EC 2.3.1.15
   Glycerol 3-phosphate + Octadecanoyl-ACP (n-C18:0ACP) => 1-octadecanoyl-sn-glycerol 3-phosphate + acyl carrier protein  (cytosol)
   Genes: (WP_016081641.1 or WP_016080675.1) or (ICK_RS08490 and ICK_RS09755)

66. stearoyl-1-acylglycerol-3-phosphate O-acyltransferase, EC 2.3.1.51
   1-octadecanoyl-sn-glycerol 3-phosphate + Stearoyl-CoA (n-C18:0CoA) => CoA + 1,2-dioctadecanoyl-sn-glycerol 3-phosphate  (cytosol)
   Genes: ICK_RS26195 or WP_000277778.1 or ICK_RS16455 or WP_000616582.1

67. CDP-diacylglycerol synthetase (n-C18:0), EC 2.7.7.41
   CTP + H+ + 1,2-dioctadecanoyl-sn-glycerol 3-phosphate => CDP-1,2-dioctadecanoylglycerol + Diphosphate  (cytosol)
   Genes: WP_016080532.1 or ICK_RS08645

68. Phosphatidylglycerol synthase (n-C18:0), EC 2.7.8.5
   CDP-1,2-dioctadecanoylglycerol + Glycerol 3-phosphate => CMP + H+ + Phosphatidylglycerophosphate (dioctadecanoyl, n-C18:0)  (cytosol)
   Genes: ICK_RS08840 or WP_001052967.1

69. phosphatidylglycerol phosphate phosphatase (n-C18:0), EC 3.1.3.27
   H2O + Phosphatidylglycerophosphate (dioctadecanoyl, n-C18:0) => Phosphatidylglycerol (dioctadecanoyl, n-C18:0) + phosphate  (cytosol)
   Genes: WP_016079852.1 or (ICK_RS20990 or WP_016079990.1 or ICK_RS16140 or ICK_RS03685 or WP_016082398.1)

70. Phosphatidylserine syntase (n-C18:0), EC 2.7.8.8
   CDP-1,2-dioctadecanoylglycerol + L-serine => CMP + H+ + phosphatidylserine (dioctadecanoyl, n-C18:0)  (cytosol)
   Genes: WP_043315657.1 or ICK_RS20370 or ICK_RS10295 or WP_000285418.1 or ICK_RS22550 or WP_016082961.1 or WP_016080752.1 or ICK_RS28065

71. Phosphatidylserine decarboxylase (n-C18:0), EC 4.1.1.65
   H+ + phosphatidylserine (dioctadecanoyl, n-C18:0) => CO2 + phosphatidylethanolamine (dioctadecanoyl, n-C18:0)  (cytosol)
   Genes: WP_016080245.1 or ICK_RS05955

72. Phosphatidate phosphatase (n-C18:0), EC 3.1.3.4
   H2O + 1,2-dioctadecanoyl-sn-glycerol 3-phosphate => 1,2-Diacyl-sn-glycerol (dioctadecanoyl, n-C18:0) + phosphate  (cytosol)

73. diacylglycerol kinase (n-C18:0), EC 2.7.1.107
   1,2-Diacyl-sn-glycerol (dioctadecanoyl, n-C18:0) + ATP => ADP + H+ + 1,2-dioctadecanoyl-sn-glycerol 3-phosphate  (cytosol)
   Genes: ICK_RS06135 or WP_000715464.1 or WP_000977679.1

74. 1-octadecanoyl-sn-glycerol 3-phosphate O-acyltransferase (n-C18:0), EC 2.3.1.51
   1-octadecanoyl-sn-glycerol 3-phosphate + Octadecanoyl-ACP (n-C18:0ACP) => acyl carrier protein + 1,2-dioctadecanoyl-sn-glycerol 3-phosphate  (cytosol)
   Genes: ICK_RS26195 or WP_000616582.1 or ICK_RS16455 or WP_000277778.1

75. Lysophospholipase L1 (2-acylglycerophosphotidate, n-C18:0), EC 3.1.1.5
   1-octadecanoyl-sn-glycerol 3-phosphate + H2O => Glycerol 3-phosphate + H+ + octadecanoate (n-C18:0)  (cytosol)
   Genes: (ICK_RS03695 or ICK_RS18485) or WP_016079992.1

76. glycerol-3-phosphate acyltransferase (C18:1), EC 2.3.1.15
   Glycerol 3-phosphate + cis-octadec-11-enoyl-[acyl-carrier protein] (n-C18:1) => 1-octadec-11-enoyl-sn-glycerol 3-phosphate + acyl carrier protein  (cytosol)
   Genes: (WP_016081641.1 or WP_016080675.1) or (ICK_RS08490 and ICK_RS09755)

77. 1-octadec-7-enoyl-sn-glycerol 3-phosphate O-acyltransferase (n-C18:1), EC 2.3.1.51
   1-octadec-11-enoyl-sn-glycerol 3-phosphate + cis-octadec-11-enoyl-[acyl-carrier protein] (n-C18:1) => acyl carrier protein + 1,2-dioctadec-11-enoyl-sn-glycerol 3-phosphate  (cytosol)
   Genes: ICK_RS26195 or WP_000277778.1 or ICK_RS16455 or WP_000616582.1

78. CDP-diacylglycerol synthetase (n-C18:1), EC 2.7.7.41
   CTP + H+ + 1,2-dioctadec-11-enoyl-sn-glycerol 3-phosphate => CDP-1,2-dioctadec-11-enoylglycerol + Diphosphate  (cytosol)
   Genes: WP_016080532.1 or ICK_RS08645

79. Phosphatidylglycerol synthase (n-C18:1), EC 2.7.8.5
   CDP-1,2-dioctadec-11-enoylglycerol + Glycerol 3-phosphate => CMP + H+ + Phosphatidylglycerophosphate (dioctadec-11-enoyl, n-C18:1)  (cytosol)
   Genes: WP_001052967.1 or ICK_RS08840

80. phosphatidylglycerol phosphate phosphatase (n-C18:1), EC 3.1.3.27
   H2O + Phosphatidylglycerophosphate (dioctadec-11-enoyl, n-C18:1) => Phosphatidylglycerol (dioctadec-11-enoyl, n-C18:1) + phosphate  (cytosol)
   Genes: WP_016079852.1 or (ICK_RS03685 or WP_016082398.1 or ICK_RS20990 or WP_016079990.1 or ICK_RS16140)

81. Phosphatidylserine syntase (n-C18:1), EC 2.7.8.8
   CDP-1,2-dioctadec-11-enoylglycerol + L-serine => CMP + H+ + phosphatidylserine (dioctadec-11-enoyl, n-C18:1)  (cytosol)
   Genes: WP_043315657.1 or ICK_RS20370 or ICK_RS10295 or WP_000285418.1 or ICK_RS22550 or WP_016082961.1 or WP_016080752.1 or ICK_RS28065

82. Phosphatidylserine decarboxylase (n-C18:1), EC 4.1.1.65
   H+ + phosphatidylserine (dioctadec-11-enoyl, n-C18:1) => CO2 + phosphatidylethanolamine (dioctadec-11-enoyl, n-C18:1)  (cytosol)
   Genes: WP_016080245.1 or ICK_RS05955

83. Lysophospholipase L1 (2-acylglycerophosphotidate, n-C18:1), EC 3.1.1.5
   1-octadec-11-enoyl-sn-glycerol 3-phosphate + H2O => Glycerol 3-phosphate + H+ + octadecenoate (n-C18:1)  (cytosol)
   Genes: (ICK_RS18485 or ICK_RS03695) or WP_016079992.1

84. anteisopentadecanoyl-glycerol-3-phosphate O-acyltransferase, EC 2.3.1.15
   fa4coa,Anteiso-C15:0 CoA Anteisopentadecanoyl-CoA + Glycerol 3-phosphate + H+ => 1-anteisopentadecanoyl-sn-glycerol 3-phosphate (12-methyl-tetradecanoyl, anteiso-C15) + CoA  (cytosol)
   Genes: (WP_016080675.1 or WP_016081641.1) or (ICK_RS08490 and ICK_RS09755)

85. anteisopentadecanoyl-1-acylglycerol-3-phosphate O-acyltransferase, EC 2.3.1.51
   1-anteisopentadecanoyl-sn-glycerol 3-phosphate (12-methyl-tetradecanoyl, anteiso-C15) + fa4coa,Anteiso-C15:0 CoA Anteisopentadecanoyl-CoA => CoA + H+ + 1,2-dianteisopentadecanoyl-sn-glycerol 3-phosphate (12-methyl-tetradecanoyl, anteiso-C15)  (cytosol)
   Genes: ICK_RS26195 or WP_000277778.1 or ICK_RS16455 or WP_000616582.1

86. anteisopentadecanoyl-phosphatidate cytidylyltransferase, EC 2.7.7.41
   CTP + H+ + 1,2-dianteisopentadecanoyl-sn-glycerol 3-phosphate (12-methyl-tetradecanoyl, anteiso-C15) => CDP-1,2-dianteisopentadecanoylglycerol (12-methyl-tetradecanoyl, anteiso-C15) + Diphosphate  (cytosol)
   Genes: WP_016080532.1 or ICK_RS08645

87. anteisopentadecanoyl-CDPdiacylglycerolsn-glycerol-3-phosphate 3-phosphatidyltransferase, EC 2.7.8.5
   CDP-1,2-dianteisopentadecanoylglycerol (12-methyl-tetradecanoyl, anteiso-C15) + Glycerol 3-phosphate => CMP + H+ + Phosphatidylglycerophosphate (12-methyl-tetradecanoyl, anteiso-C15)  (cytosol)
   Genes: WP_001052967.1 or ICK_RS08840

88. anteisopentadecanoyl-Phosphatidylglycerophosphate phosphohydrolase, EC 3.1.3.27
   H2O + Phosphatidylglycerophosphate (12-methyl-tetradecanoyl, anteiso-C15) => Phosphatidylglycerol (12-methyl-tetradecanoyl, anteiso-C15) + phosphate  (cytosol)
   Genes: WP_016079852.1 or (WP_016082398.1 or ICK_RS03685 or ICK_RS20990 or ICK_RS16140 or WP_016079990.1)

89. anteisopentadecanoyl-CDPdiacylglycerol-serine O-phosphatidyltransferase, EC 2.7.8.8
   CDP-1,2-dianteisopentadecanoylglycerol (12-methyl-tetradecanoyl, anteiso-C15) + L-serine => CMP + H+ + Phosphatidylserine (12-methyl-tetradecanoyl, anteiso-C15)  (cytosol)
   Genes: WP_016080752.1 or ICK_RS28065 or ICK_RS20370 or WP_043315657.1 or ICK_RS10295 or WP_000285418.1 or ICK_RS22550 or WP_016082961.1

90. anteisopentadecanoyl-phosphatidylserine decarboxylase, EC 4.1.1.65
   H+ + Phosphatidylserine (12-methyl-tetradecanoyl, anteiso-C15) => CO2 + Phosphatidylethanolamine (12-methyl-tetradecanoyl, anteiso-C15)  (cytosol)
   Genes: ICK_RS05955 or WP_016080245.1

91. anteisoheptadecanoyl-glycerol-3-phosphate O-acyltransferase, EC 2.3.1.15
   fa12coa,Anteiso-C17:0 CoA Anteisoheptadecanoyl-CoA + Glycerol 3-phosphate => 1-anteisoheptadecanoyl-sn-glycerol 3-phosphate (14-methyl-hexadecanoyl, anteiso-C17) + CoA  (cytosol)
   Genes: (WP_016080675.1 or WP_016081641.1) or (ICK_RS09755 and ICK_RS08490)

92. anteisoheptadecanoyl-1-acylglycerol-3-phosphate O-acyltransferase, EC 2.3.1.51
   1-anteisoheptadecanoyl-sn-glycerol 3-phosphate (14-methyl-hexadecanoyl, anteiso-C17) + fa12coa,Anteiso-C17:0 CoA Anteisoheptadecanoyl-CoA => CoA + 1,2-dianteisoheptadecanoyl-sn-glycerol 3-phosphate (14-methyl-hexadecanoyl, anteiso-C17)  (cytosol)
   Genes: ICK_RS26195 or ICK_RS16455 or WP_000277778.1 or WP_000616582.1

93. anteisoheptadecanoyl-phosphatidate cytidylyltransferase, EC 2.7.7.41
   CTP + H+ + 1,2-dianteisoheptadecanoyl-sn-glycerol 3-phosphate (14-methyl-hexadecanoyl, anteiso-C17) => CDP-1,2-dianteisoheptadecanoylglycerol (14-methyl-hexadecanoyl, anteiso-C17) + Diphosphate  (cytosol)
   Genes: WP_016080532.1 or ICK_RS08645

94. anteisoheptadecanoyl-CDPdiacylglycerolsn-glycerol-3-phosphate 3-phosphatidyltransferase, EC 2.7.8.5
   CDP-1,2-dianteisoheptadecanoylglycerol (14-methyl-hexadecanoyl, anteiso-C17) + Glycerol 3-phosphate => CMP + H+ + Phosphatidylglycerophosphate (14-methyl-hexadecanoyl, anteiso-C17)  (cytosol)
   Genes: WP_001052967.1 or ICK_RS08840

95. anteisoheptadecanoyl-Phosphatidylglycerophosphate phosphohydrolase, EC 3.1.3.27
   H2O + Phosphatidylglycerophosphate (14-methyl-hexadecanoyl, anteiso-C17) => Phosphatidylglycerol (14-methyl-hexadecanoyl, anteiso-C17) + phosphate  (cytosol)
   Genes: WP_016079852.1 or (ICK_RS20990 or WP_016079990.1 or ICK_RS16140 or ICK_RS03685 or WP_016082398.1)

96. anteisoheptadecanoyl-CDPdiacylglycerol-serine O-phosphatidyltransferase, EC 2.7.8.8
   CDP-1,2-dianteisoheptadecanoylglycerol (14-methyl-hexadecanoyl, anteiso-C17) + L-serine => CMP + H+ + Phosphatidylserine (14-methyl-hexadecanoyl, anteiso-C17)  (cytosol)
   Genes: WP_016080752.1 or ICK_RS28065 or ICK_RS10295 or WP_043315657.1 or ICK_RS20370 or WP_000285418.1 or WP_016082961.1 or ICK_RS22550

97. anteisoheptadecanoyl-phosphatidylserine decarboxylase, EC 4.1.1.65
   H+ + Phosphatidylserine (14-methyl-hexadecanoyl, anteiso-C17) => CO2 + Phosphatidylethanolamine (14-methyl-hexadecanoyl, anteiso-C17)  (cytosol)
   Genes: ICK_RS05955 or WP_016080245.1

98. anteisoheptadecanoyl-phosphatidic acid phosphatase, EC 3.1.3.4
   H2O + 1,2-dianteisoheptadecanoyl-sn-glycerol 3-phosphate (14-methyl-hexadecanoyl, anteiso-C17) => 1,2-Dianteisoheptadecanoyl-sn-glycerol + phosphate  (cytosol)

99. anteisoheptadecanoyl-UDP-glucosyltransferase (monoglucosyl)
   1,2-Dianteisoheptadecanoyl-sn-glycerol + UDPglucose <=> H+ + Monoglucosyl-1,2 dianteisoheptadecanoylglycerol + UDP  (cytosol)
   Genes: ICK_RS24870

100. anteisoheptadecanoyl-UDP-glucosyltransferase (diglucosyl)
   Monoglucosyl-1,2 dianteisoheptadecanoylglycerol + UDPglucose <=> Diglucosyl-1,2 dianteisoheptadecanoylglycerol + H+ + UDP  (cytosol)
   Genes: ICK_RS24870

101. anteisoheptadecanoyl-Diacylglycerol kinase, EC 2.7.1.107
   1,2-Dianteisoheptadecanoyl-sn-glycerol + ATP => ADP + H+ + 1,2-dianteisoheptadecanoyl-sn-glycerol 3-phosphate (14-methyl-hexadecanoyl, anteiso-C17)  (cytosol)
   Genes: ICK_RS06135 or WP_000977679.1 or WP_000715464.1